Cardiolipin Biosynthesis CL(14:0/18:2(9Z,11Z)/19:0/a-21:0) (PW202723)

Organism: Homo sapiens
Category: Metabolic

Description:
Cardiolipin (CL) is an important component of the inner mitochondrial membrane where it constitutes about 20% of the total lipid composition. It is essential for the optimal function of numerous enzymes that are involved in mitochondrial energy metabolism (Wikipedia). Cardiolipin biosynthesis occurs mainly in the mitochondria, but there also exists an alternative synthesis route for CDP-diacylglycerol that takes place in the endoplasmic reticulum. This second route may supplement this pathway. All membrane-localized enzymes are coloured dark green in the image. First, dihydroxyacetone phosphate (or glycerone phosphate) from glycolysis is used by the cytosolic enzyme glycerol-3-phosphate dehydrogenase [NAD(+)] to synthesize sn-glycerol 3-phosphate. Second, the mitochondrial outer membrane enzyme glycerol-3-phosphate acyltransferase esterifies an acyl-group to the sn-1 position of sn-glycerol 3-phosphate to form 1-acyl-sn-glycerol 3-phosphate (lysophosphatidic acid or LPA). Third, the enzyme 1-acyl-sn-glycerol-3-phosphate acyltransferase converts LPA into phosphatidic acid (PA or 1,2-diacyl-sn-glycerol 3-phosphate) by esterifying an acyl-group to the sn-2 position of the glycerol backbone. PA is then transferred to the inner mitochondrial membrane to continue cardiolipin synthesis. Fourth, magnesium-dependent phosphatidate cytidylyltransferase catalyzes the conversion of PA into CDP-diacylglycerol. Fifth, CDP-diacylglycerol--glycerol-3-phosphate 3-phosphatidyltransferase synthesizes phosphatidylglycerophosphate (PGP). Sixth, phosphatidylglycerophosphatase and protein-tyrosine phosphatase dephosphorylates PGP to form phosphatidylglycerol (PG). Last, cardiolipin synthase catalyzes the synthesis of cardiolipin by transferring a phosphatidyl group from a second CDP-diacylglycerol to PG. It requires a divalent metal cation cofactor.

References:
PMID 16678169, PMID 21173190, PMID 22409430, PMID 18238778, PMID 16460752